Cardiolipin Biosynthesis CL(15:0/17:0/i-19:0/a-21:0) (SMP0279470)

Organism: Mus musculus
Category: Metabolite Pathway / Metabolic

Description:
Cardiolipin (CL) is an important component of the inner mitochondrial membrane where it constitutes about 20% of the total lipid composition. It is essential for the optimal function of numerous enzymes that are involved in mitochondrial energy metabolism (Wikipedia). Cardiolipin biosynthesis occurs mainly in the mitochondria, but there also exists an alternative synthesis route for CDP-diacylglycerol that takes place in the endoplasmic reticulum. This second route may supplement this pathway. All membrane-localized enzymes are coloured dark green in the image. First, dihydroxyacetone phosphate (or glycerone phosphate) from glycolysis is used by the cytosolic enzyme glycerol-3-phosphate dehydrogenase [NAD(+)] to synthesize sn-glycerol 3-phosphate. Second, the mitochondrial outer membrane enzyme glycerol-3-phosphate acyltransferase esterifies an acyl-group to the sn-1 position of sn-glycerol 3-phosphate to form 1-acyl-sn-glycerol 3-phosphate (lysophosphatidic acid or LPA). Third, the enzyme 1-acyl-sn-glycerol-3-phosphate acyltransferase converts LPA into phosphatidic acid (PA or 1,2-diacyl-sn-glycerol 3-phosphate) by esterifying an acyl-group to the sn-2 position of the glycerol backbone. PA is then transferred to the inner mitochondrial membrane to continue cardiolipin synthesis. Fourth, magnesium-dependent phosphatidate cytidylyltransferase catalyzes the conversion of PA into CDP-diacylglycerol. Fifth, CDP-diacylglycerol--glycerol-3-phosphate 3-phosphatidyltransferase synthesizes phosphatidylglycerophosphate (PGP). Sixth, phosphatidylglycerophosphatase and protein-tyrosine phosphatase dephosphorylates PGP to form phosphatidylglycerol (PG). Last, cardiolipin synthase catalyzes the synthesis of cardiolipin by transferring a phosphatidyl group from a second CDP-diacylglycerol to PG. It requires a divalent metal cation cofactor.

References:
PMID 3027100, PMID 3755721, PMID 3015943, PMID 1721057, PMID 16682971, PMID 16141072